Cardiolipin Biosynthesis CL(16:0/18:0/20:4(5Z,8Z,11Z,14Z)/20:4(5Z,8Z,11Z,14Z)) (SMP0068585, PW069598)

Organism: Mus musculus
Category: Metabolic

Reactions and transport:
1. NADH + Dihydroxyacetone phosphate + Hydrogen Ion => NAD + Glycerol 3-phosphate; enzyme: Glycerol-3-phosphate dehydrogenase [NAD(+)], cytoplasmic (Gpd1)
2. Palmityl-CoA + Glycerol 3-phosphate => Coenzyme A + LPA(16:0/0:0); enzyme: Glycerol-3-phosphate acyltransferase 1, mitochondrial (Gpam)
3. Stearoyl-CoA + LPA(16:0/0:0) => Coenzyme A + PA(16:0/18:0); enzyme: 1-acyl-sn-glycerol-3-phosphate acyltransferase epsilon (Agpat5)
4. Transport: PA(16:0/18:0) [Mitochondrial Outer Membrane] => PA(16:0/18:0) [Mitochondrial Inner Membrane]
5. Cytidine triphosphate + PA(16:0/18:0) => CDP-DG(16:0/18:0) + Pyrophosphate; enzyme: Phosphatidate cytidylyltransferase 2 (Cds2); EC 2.7.7.41
6. CDP-DG(16:0/18:0) + Glycerol 3-phosphate => Cytidine monophosphate + PGP(16:0/18:0); enzyme: CDP-diacylglycerol--glycerol-3-phosphate 3-phosphatidyltransferase, mitochondrial (Pgs1); EC 2.7.8.5
7. Water + PGP(16:0/18:0) => PG(16:0/18:0) + Phosphate; enzyme: Phosphatidylglycerophosphatase and protein-tyrosine phosphatase 1 (Ptpmt1)
8. PG(16:0/18:0) + CDP-DG(20:4(5Z,8Z,11Z,14Z)/20:4(5Z,8Z,11Z,14Z)) => Cytidine monophosphate + CL(16:0/18:0/20:4(5Z,8Z,11Z,14Z)/20:4(5Z,8Z,11Z,14Z)); enzyme: Cardiolipin synthase (CMP-forming) (Crls1)

Linked pathways:
Glycolysis via Dihydroxyacetone phosphate

Proteins:
Glycerol-3-phosphate acyltransferase 1, mitochondrial (Gpam, Q61586); Phosphatidylglycerophosphatase and protein-tyrosine phosphatase 1 (Ptpmt1, Q66GT5); CDP-diacylglycerol--glycerol-3-phosphate 3-phosphatidyltransferase, mitochondrial (Pgs1, Q8BHF7); Phosphatidate cytidylyltransferase 2 (Cds2, Q99L43); 1-acyl-sn-glycerol-3-phosphate acyltransferase epsilon (Agpat5, Q9D1E8); Cardiolipin synthase (CMP-forming) (Crls1, Q80ZM8); Glycerol-3-phosphate dehydrogenase [NAD(+)], cytoplasmic (Gpd1, P13707)

Metabolites:
CDP-DG(16:0/18:0); CDP-DG(20:4(5Z,8Z,11Z,14Z)/20:4(5Z,8Z,11Z,14Z)); CL(16:0/18:0/20:4(5Z,8Z,11Z,14Z)/20:4(5Z,8Z,11Z,14Z)); Coenzyme A; Cytidine monophosphate; Cytidine triphosphate; Dihydroxyacetone phosphate; Glycerol 3-phosphate; Hydrogen Ion; LPA(16:0/0:0); NAD; NADH; PA(16:0/18:0); PG(16:0/18:0); PGP(16:0/18:0); Palmityl-CoA; Phosphate; Pyrophosphate; Stearoyl-CoA; Water

Summary:
Cardiolipin (CL) is an important component of the inner mitochondrial membrane where it constitutes about 20% of the total lipid composition. It is essential for the optimal function of numerous enzymes that are involved in mitochondrial energy metabolism (Wikipedia). Cardiolipin biosynthesis occurs mainly in the mitochondria, but there also exists an alternative synthesis route for CDP-diacylglycerol that takes place in the endoplasmic reticulum. This second route may supplement this pathway. All membrane-localized enzymes are coloured dark green in the image. First, dihydroxyacetone phosphate (or glycerone phosphate) from glycolysis is used by the cytosolic enzyme glycerol-3-phosphate dehydrogenase [NAD(+)] to synthesize sn-glycerol 3-phosphate. Second, the mitochondrial outer membrane enzyme glycerol-3-phosphate acyltransferase esterifies an acyl-group to the sn-1 position of sn-glycerol 3-phosphate to form 1-acyl-sn-glycerol 3-phosphate (lysophosphatidic acid or LPA). Third, the enzyme 1-acyl-sn-glycerol-3-phosphate acyltransferase converts LPA into phosphatidic acid (PA or 1,2-diacyl-sn-glycerol 3-phosphate) by esterifying an acyl-group to the sn-2 position of the glycerol backbone. PA is then transferred to the inner mitochondrial membrane to continue cardiolipin synthesis. Fourth, magnesium-dependent phosphatidate cytidylyltransferase catalyzes the conversion of PA into CDP-diacylglycerol. Fifth, CDP-diacylglycerol--glycerol-3-phosphate 3-phosphatidyltransferase synthesizes phosphatidylglycerophosphate (PGP). Sixth, phosphatidylglycerophosphatase and protein-tyrosine phosphatase dephosphorylates PGP to form phosphatidylglycerol (PG). Last, cardiolipin synthase catalyzes the synthesis of cardiolipin by transferring a phosphatidyl group from a second CDP-diacylglycerol to PG. It requires a divalent metal cation cofactor.